Biotin metabolism in Streptococcus mutans 5SM3
Subsystem of AGORA2 Streptococcus mutans 5SM3, a genome-scale metabolic model of Streptococcus mutans 5SM3, version 2.01. It holds 3 reactions and 5 genes.

1. 8-amino-7-oxononanoate synthase (AOXSr), EC 2.3.1.47
   L-alanine + H+ + Pimeloyl-CoA ⇌ 8-Amino-7-oxononanoate + CO2 + CoA  (cytosol)
   MetaNetX MNXR733

2. adenosylmethionine-8-amino-7-oxononanoate transaminase (AMAOTr), EC 2.6.1.62
   8-Amino-7-oxononanoate + S-Adenosyl-L-methionine ⇌ S-Adenosyl-4-methylthio-2-oxobutanoate + 7,8-Diaminononanoate  (cytosol)
   Genes: 857142.3.28.peg
   MetaNetX MNXR700

3. biotin-carboxyl-carrier-protein:carbon-dioxide ligase (ADP-forming) (BTNCLi)
   Holocarboxylase (biotin covalent bound to Lys residue of apoC) + ATP + Bicarbonate → ADP + Carboxybiotin-carboxyl-carrier protein + H+ + phosphate  (cytosol)
   Genes: (unknown gene and SMU50_RS07955 and SMU50_RS04450 and SMU50_RS04460) or WP_002279169.1